# Sulfur relay system - Pseudomonas aeruginosa M18
KEGG pathway paf04122
Organism: Pseudomonas aeruginosa M18 (Prokaryotes > Bacteria > other Gammaproteobacteria > Pseudomonas)
Derived from the reference map by orthology, which does not show that the pathway is active here.
Class: Genetic Information Processing > Folding, sorting and degradation

Ubiquitin and ubiquitin-like proteins (Ubls) are signalling messengers that control many cellular functions, such as cell proliferation, apoptosis, and DNA repair. It is suggested that Ub-protein modification evolved from prokaryotic sulfurtransfer systems. Molybdenum cofactor (Moco) and thiamin are sulfur-containing cofactors whose biosynthesis includes a key sulfur transfer step that uses unique sulfur carrier proteins, MoaD and ThiS. Ubiquitin, MoaD, and ThiS are all structurally related proteins whose C-termini are activated through adenylation by homologous E1-like enzymes. s2T biosynthesis may share similar chemistry with Moco and thiamin synthesis. In Saccharomyces cerevisiae, Urm1 and Uba4 function as part of a ubl protein conjugation system, though they have sequence homology to bacterial sulfur-transfer enzymes and the ability to function in sulfur transfer.

## Interactions and regulation (reference wiring, genes placed by orthology)
* iscS/PAM18_2982 [iscS] activates rhdA/PAM18_3737 [TST].
* iscS/PAM18_2982 [iscS] activates PAM18_3484 [tusA]/PAM18_4042 [tusA].
* PAM18_3484 [tusA]/PAM18_4042 [tusA] activates PAM18_2370 [tusD].
* PAM18_2370 [tusD] activates PAM18_2369 [tusC] and PAM18_2367 [tusE].
* PAM18_2367 [tusE] activates mnmA by binding.
* moaD/PAM18_3547 [moaD] binds moeB/PAM18_2940 [moeZR].
* moaD/PAM18_3547 [moaD] activates moaE.
* iscS/PAM18_2982 [iscS] activates moeB/PAM18_2940 [moeZR].
* PAM18_2368 [tusB] activates PAM18_2369 [tusC].

## Genes
* iscS (PAM18_1124): cysteine desulfurase [K04487; EC 2.8.1.7]
* PAM18_2982: putative pyridoxal-phosphate dependent enzyme [K04487; EC 2.8.1.7]
* PAM18_3737: putative 3-mercaptopyruvate sulfurtransferase [K01011; EC 2.8.1.1, 2.8.1.2]
* rhdA (PAM18_5067): thiosulfate:cyanide sulfurtransferase [K01011; EC 2.8.1.1, 2.8.1.2]
* PAM18_3484: sulfur transfer protein SirA [K04085; EC 2.8.1.-]
* PAM18_4042: hypothetical protein [K04085; EC 2.8.1.-]
* PAM18_2368: putative DsrH family protein [K07237]
* PAM18_2369: sulfur relay protein TusC [K07236]
* PAM18_2370: sulfur transfer complex subunit TusD [K07235; EC 2.8.1.-]
* [EC:2.8.1.-]
* PAM18_2367: putative desulfoviridin gamma subunit [K11179; EC 2.8.1.-]
* mnmA (PAM18_2349): tRNA-specific 2-thiouridylase MnmA [K00566; EC 2.8.1.13]
* moaE (PAM18_1024): molybdopterin converting factor, large subunit [K03635; EC 2.8.1.12]
* moaA (PAM18_1072): molybdenum cofactor biosynthesis protein [K03639; EC 4.1.99.22]
* moaA2 (PAM18_3626): molybdenum cofactor biosynthesis protein [K03639; EC 4.1.99.22]
* moaD (PAM18_1023): molybdopterin converting factor, small subunit [K03636]
* PAM18_3547: hypothetical protein [K03636]
* moeB (PAM18_4760): molybdopterin biosynthesis protein MoeB [K21029; EC 2.7.7.80]
* PAM18_2940: molybdopterin biosynthesis protein MoeB [K21147; EC 2.7.7.80, 2.7.7.-, 2.8.1.11, 2.8.1.-]
* moaC (PAM18_1022): molybdenum cofactor biosynthesis protein [K03637; EC 4.6.1.17]
